Parageobacillus_toebii_MAG_02_testmultiplegenomes (TheMEMOLab/SalmonMicrobialGenomeAtlas_SMGA): Reactions with no subsystem (part 3 of 3)
Organism: Parageobacillus toebii
296 reactions and 247 genes.

reaction | equation | compartment | EC | gene rule | PMID
diacylglycerol kinase n C16 0 | ATP + 1,2-Diacyl-sn-glycerol (dihexadecanoyl, n-C16:0) → ADP + 1,2-dihexadecanoyl-sn-glycerol 3-phosphate | cytosol | 2.7.1.107 | Parageobacillus_toebii_MAG_02__testmultiplegenomes.RAST.CDS.589 | -
CDP diacylglycerol synthetase n C16 0 | CTP + 1,2-dihexadecanoyl-sn-glycerol 3-phosphate → H+ + Diphosphate + CDP-1,2-dihexadecanoylglycerol | cytosol | 2.7.7.41 | Parageobacillus_toebii_MAG_02__testmultiplegenomes.RAST.CDS.2877 | -
diacylglycerol kinase n C16 1 | ATP + 1,2-Diacyl-sn-glycerol (dihexadec-9-enoyl, n-C16:1) → ADP + 1,2-dihexadec-9-enoyl-sn-glycerol 3-phosphate | cytosol | 2.7.1.107 | Parageobacillus_toebii_MAG_02__testmultiplegenomes.RAST.CDS.589 | -
CDP diacylglycerol synthetase n C16 1 | CTP + 1,2-dihexadec-9-enoyl-sn-glycerol 3-phosphate → H+ + Diphosphate + CDP-1,2-dihexadec-9-enoylglycerol | cytosol | 2.7.7.41 | Parageobacillus_toebii_MAG_02__testmultiplegenomes.RAST.CDS.2877 | -
diacylglycerol kinase n C18 0 | ATP + 1,2-Diacyl-sn-glycerol (dioctadecanoyl, n-C18:0) → ADP + 1,2-dioctadecanoyl-sn-glycerol 3-phosphate | cytosol | 2.7.1.107 | Parageobacillus_toebii_MAG_02__testmultiplegenomes.RAST.CDS.589 | -
CDP diacylglycerol synthetase n C18 0 | CTP + 1,2-dioctadecanoyl-sn-glycerol 3-phosphate → H+ + Diphosphate + CDP-1,2-dioctadecanoylglycerol | cytosol | 2.7.7.41 | Parageobacillus_toebii_MAG_02__testmultiplegenomes.RAST.CDS.2877 | -
enterobactin FeIII binding spontaneous | Enterochelin + Iron (Fe3+) → Fe-enterobactin | extracellular space | - | unknown gene | -
Glycolate oxidase | Glycolate + Ubiquinone-8 → Glyoxylate + Ubiquinol-8 | cytosol | - | Parageobacillus_toebii_MAG_02__testmultiplegenomes.RAST.CDS.3141 and Parageobacillus_toebii_MAG_02__testmultiplegenomes.RAST.CDS.3142 and Parageobacillus_toebii_MAG_02__testmultiplegenomes.RAST.CDS.3143 | -
LPS heptose kinase I LPS core synthesis | ATP + Heptosyl-heptosyl-kdo2-lipidA → 4 H+ + ADP + Phospho-heptosyl-heptosyl-kdo2-lipidA | cytosol | - | unknown gene | -
heptosyltransferase III LPS core synthesis | ADP-L-glycero-D-manno-heptose + Phospho-heptosyl-heptosyl-kdo2-lipidA → ADP + Heptosyl-phospho-heptosyl-heptosyl-kdo2-lipidA | cytosol | - | unknown gene | -
LPS heptose kinase II LPS core synthesis | ATP + Heptosyl-phospho-heptosyl-heptosyl-kdo2-lipidA → H+ + ADP + Phospho-heptosyl-phospho-heptosyl-heptosyl-kdo2-lipidA | cytosol | - | unknown gene | -
3 deoxy D manno octulosonic acid transferase III LPS core biosynthesis | CMP-3-deoxy-D-manno-octulosonate + Phospho-heptosyl-phospho-heptosyl-heptosyl-kdo2-lipidA → H+ + CMP + Kdo-phospho-heptosyl-phospho-heptosyl-heptosyl-kdo2-lipidA | cytosol | - | unknown gene | -
rhamnosyltransferase I LPS core biosynthesis | 4 H+ + DTDP-L-rhamnose + Kdo-phospho-heptosyl-phospho-heptosyl-heptosyl-kdo2-lipidA → DTDP + Inner core oligosaccharide lipid A (E coli) | cytosol | - | unknown gene | -
glucosyltransferase I LPS core synthesis | UDPglucose + Inner core oligosaccharide lipid A (E coli) → 4 H+ + UDP + Glucosyl-inner core oligosaccharide lipid A | cytosol | - | unknown gene | -
galactosyltransferase I LPS core synthesis | UDPglucose + Glucosyl-inner core oligosaccharide lipid A → UDP + Galactosyl-glucosyl-inner core oligosaccharide lipid A | cytosol | - | unknown gene | -
glucosyltransferase II LPS core synthesis | UDPglucose + Galactosyl-glucosyl-inner core oligosaccharide lipid A → UDP + Glucosyl-galactosyl-glucosyl-inner core oligosaccharide lipid A | cytosol | - | unknown gene | -
glucosyltransferase III LPS core synthesis | UDPglucose + Glucosyl-galactosyl-glucosyl-inner core oligosaccharide lipid A → UDP + Glucosyl-glucosyl-galactosyl-glucosyl-inner core oligosaccharide lipid A | cytosol | - | unknown gene | -
heptosyltransferase IV LPS core synthesis | ADP-L-glycero-D-manno-heptose + Glucosyl-glucosyl-galactosyl-glucosyl-inner core oligosaccharide lipid A → ADP + Core oligosaccharide lipid A | cytosol | - | unknown gene | -
lactate oxidation | L-Lactate + Ubiquinone-8 → Pyruvate + Ubiquinol-8 | cytosol | 1.1.2.3 | Parageobacillus_toebii_MAG_02__testmultiplegenomes.RAST.CDS.1044 | -
Lysophospholipase L2 2 acylglycerophosphotidate n C14 1 | H2O + 2-tetradec-7-enoyl-sn-glycerol 3-phosphate → 2 H+ + Glycerol 3-phosphate + Tetradecenoate (n-C14:1) | cytosol | 3.1.1.5 | Parageobacillus_toebii_MAG_02__testmultiplegenomes.RAST.CDS.3010 | -
Lysophospholipase L2 2 acylglycerophosphoethanolamine n C14 1 | H2O + 2-Acyl-sn-glycero-3-phosphoethanolamine (n-C14:1) → H+ + Sn-Glycero-3-phosphoethanolamine + Tetradecenoate (n-C14:1) | cytosol | 3.1.1.5 | Parageobacillus_toebii_MAG_02__testmultiplegenomes.RAST.CDS.3010 | -
Lysophospholipase L2 2 acylglycerophosphoglycerol n C14 1 | H2O + 2-Acyl-sn-glycero-3-phosphoglycerol (n-C14:1) → H+ + Tetradecenoate (n-C14:1) + Glycerophosphoglycerol | cytosol | 3.1.1.5 | Parageobacillus_toebii_MAG_02__testmultiplegenomes.RAST.CDS.3010 | -
murein D D carboxypeptidase murein5px4p periplasm | H2O + Two disacharide linked murein units, pentapeptide crosslinked tetrapeptide (A2pm->D-ala) (middle of chain) ⇌ D-Alanine + Two disacharide linked murein units, tetrapeptide corsslinked tetrapeptide (A2pm->D-ala) (middle of chain) | cytosol | 3.4.16.4 | Parageobacillus_toebii_MAG_02__testmultiplegenomes.RAST.CDS.2346 or Parageobacillus_toebii_MAG_02__testmultiplegenomes.RAST.CDS.576 or Parageobacillus_toebii_MAG_02__testmultiplegenomes.RAST.CDS.2950 or Parageobacillus_toebii_MAG_02__testmultiplegenomes.RAST.CDS.3158 or Parageobacillus_toebii_MAG_02__testmultiplegenomes.RAST.CDS.125 | -
murein D D carboxypeptidase murein5p4p periplasm | H2O + Two linked disacharide pentapeptide and tetrapeptide murein units (uncrosslinked, middle of chain) ⇌ D-Alanine + Two linked disacharide tetrapeptide murein units (uncrosslinked, middle of chain) | cytosol | 3.4.16.4 | Parageobacillus_toebii_MAG_02__testmultiplegenomes.RAST.CDS.2950 or Parageobacillus_toebii_MAG_02__testmultiplegenomes.RAST.CDS.125 or Parageobacillus_toebii_MAG_02__testmultiplegenomes.RAST.CDS.3158 or Parageobacillus_toebii_MAG_02__testmultiplegenomes.RAST.CDS.2346 or Parageobacillus_toebii_MAG_02__testmultiplegenomes.RAST.CDS.576 | -
murein D D endopeptidase murein4px4px4p periplasm | H2O + Three disacharide linked murein units (tetrapeptide crosslinked tetrapeptide (A2pm->D-ala) & tetrapeptide corsslinked tetrapeptide (A2pm->D-ala)) (middle of chain) ⇌ Three disacharide linked murein units (tetrapeptide crosslinked tetrapeptide (A2pm->D-ala), one uncrosslinked tetrapaptide) (middle of chain) | cytosol | - | Parageobacillus_toebii_MAG_02__testmultiplegenomes.RAST.CDS.2950 or Parageobacillus_toebii_MAG_02__testmultiplegenomes.RAST.CDS.3158 or Parageobacillus_toebii_MAG_02__testmultiplegenomes.RAST.CDS.125 or Parageobacillus_toebii_MAG_02__testmultiplegenomes.RAST.CDS.2346 or Parageobacillus_toebii_MAG_02__testmultiplegenomes.RAST.CDS.576 | -
RXN0 5074c | H2O + XTP → H+ + Phosphate + XDP | cytosol | 3.6.1.-, 3.6.1.15 | Parageobacillus_toebii_MAG_02__testmultiplegenomes.RAST.CDS.1300 | -
RXN0 5107c | H2O + DTTP → 2 H+ + Diphosphate + DTMP | cytosol | 3.6.1.- | Parageobacillus_toebii_MAG_02__testmultiplegenomes.RAST.CDS.2644 | -
Guanylate kinase | H+ + GMP + DATP ⇌ GDP + DADP | cytosol | - | Parageobacillus_toebii_MAG_02__testmultiplegenomes.RAST.CDS.2378 | -
NAD kinase dTTP | NAD+ + DTTP → H+ + NADP+ + DTDP | cytosol | 2.7.1.23 | Parageobacillus_toebii_MAG_02__testmultiplegenomes.RAST.CDS.1494 | -
succinate dehyrdogenase | FADH2 + Ubiquinone-8 → H+ + FAD + Ubiquinol-8 | cytosol | - | Parageobacillus_toebii_MAG_02__testmultiplegenomes.RAST.CDS.2596 | -
Polyglycerol phosphate alpha glucosyltransferase | 45 UDPglucose + prl45tca ⇌ 45 UDP + prl45tcaglc | cytosol | 2.4.1.52 | Parageobacillus_toebii_MAG_02__testmultiplegenomes.RAST.CDS.2933 | -
isoheptadecanoyl Diacylglycerol kinase | ATP + 12dihdglyc ⇌ ADP + pai17 | cytosol | 2.7.1.107 | Parageobacillus_toebii_MAG_02__testmultiplegenomes.RAST.CDS.589 | -
isoheptadecanoyl phosphatidate cytidylyltransferase | CTP + pai17 → H+ + Diphosphate + cdpdihpdecg | cytosol | 2.7.7.41 | Parageobacillus_toebii_MAG_02__testmultiplegenomes.RAST.CDS.2877 | -
anteisoheptadecanoyl Diacylglycerol kinase | ATP + 12daihdglyc ⇌ ADP + paai17 | cytosol | 2.7.1.107 | Parageobacillus_toebii_MAG_02__testmultiplegenomes.RAST.CDS.589 | -
anteisoheptadecanoyl phosphatidate cytidylyltransferase | CTP + paai17 → H+ + Diphosphate + cdpdaihpdecg | cytosol | 2.7.7.41 | Parageobacillus_toebii_MAG_02__testmultiplegenomes.RAST.CDS.2877 | -
isotetradecanoyl Diacylglycerol kinase | ATP + 12ditdglyc ⇌ ADP + pai14 | cytosol | 2.7.1.107 | Parageobacillus_toebii_MAG_02__testmultiplegenomes.RAST.CDS.589 | -
isotetradecanoyl phosphatidate cytidylyltransferase | CTP + pai14 → H+ + Diphosphate + cdpditdecg | cytosol | 2.7.7.41 | Parageobacillus_toebii_MAG_02__testmultiplegenomes.RAST.CDS.2877 | -
isopentadecanoyl Diacylglycerol kinase | ATP + 12dipdglyc ⇌ ADP + pai15 | cytosol | 2.7.1.107 | Parageobacillus_toebii_MAG_02__testmultiplegenomes.RAST.CDS.589 | -
isopentadecanoyl phosphatidate cytidylyltransferase | CTP + pai15 → H+ + Diphosphate + cdpdipdecg | cytosol | 2.7.7.41 | Parageobacillus_toebii_MAG_02__testmultiplegenomes.RAST.CDS.2877 | -
anteisopentadecanoyl Diacylglycerol kinase | ATP + 12daipdglyc ⇌ ADP + paai15 | cytosol | 2.7.1.107 | Parageobacillus_toebii_MAG_02__testmultiplegenomes.RAST.CDS.589 | -
anteisopentadecanoyl phosphatidate cytidylyltransferase | CTP + paai15 → H+ + Diphosphate + cdpdaipdecg | cytosol | 2.7.7.41 | Parageobacillus_toebii_MAG_02__testmultiplegenomes.RAST.CDS.2877 | -
isohexadecanoyl Diacylglycerol kinase | ATP + 12dixdglyc → ADP + pai16 | cytosol | 2.7.1.107 | Parageobacillus_toebii_MAG_02__testmultiplegenomes.RAST.CDS.589 | -
isohexadecanoyl phosphatidate cytidylyltransferase | CTP + pai16 → H+ + Diphosphate + cdpdihdecg | cytosol | 2.7.7.41 | Parageobacillus_toebii_MAG_02__testmultiplegenomes.RAST.CDS.2877 | -
palmitoyl UDP glucosyltransferase monoglucosyl | UDPglucose + 1,2-Diacyl-sn-glycerol (dihexadecanoyl, n-C16:0) ⇌ UDP + m12dpglyc | cytosol | - | Parageobacillus_toebii_MAG_02__testmultiplegenomes.RAST.CDS.1571 or Parageobacillus_toebii_MAG_02__testmultiplegenomes.RAST.CDS.2254 | -
palmitoyl UDP glucosyltransferase diglucosyl | UDPglucose + m12dpglyc ⇌ UDP + diglcpg160 | cytosol | - | Parageobacillus_toebii_MAG_02__testmultiplegenomes.RAST.CDS.2254 or Parageobacillus_toebii_MAG_02__testmultiplegenomes.RAST.CDS.1571 | -
myristoyl UDP glucosyltransferase monoglucosyl | UDPglucose + 1,2-Diacyl-sn-glycerol (ditetradecanoyl, n-C14:0) ⇌ UDP + m12dmglyc | cytosol | - | Parageobacillus_toebii_MAG_02__testmultiplegenomes.RAST.CDS.1571 or Parageobacillus_toebii_MAG_02__testmultiplegenomes.RAST.CDS.2254 | -
myristoyl UDP glucosyltransferase diglucosyl | UDPglucose + m12dmglyc ⇌ UDP + diglcpg140 | cytosol | - | Parageobacillus_toebii_MAG_02__testmultiplegenomes.RAST.CDS.1571 or Parageobacillus_toebii_MAG_02__testmultiplegenomes.RAST.CDS.2254 | -
stearoyl UDP glucosyltransferase monoglucosyl | UDPglucose + 1,2-Diacyl-sn-glycerol (dioctadecanoyl, n-C18:0) ⇌ UDP + m12dsglyc | cytosol | - | Parageobacillus_toebii_MAG_02__testmultiplegenomes.RAST.CDS.1571 or Parageobacillus_toebii_MAG_02__testmultiplegenomes.RAST.CDS.2254 | -
stearoyl UDP glucosyltransferase diglucosyl | UDPglucose + m12dsglyc ⇌ UDP + diglcpg180 | cytosol | - | Parageobacillus_toebii_MAG_02__testmultiplegenomes.RAST.CDS.1571 or Parageobacillus_toebii_MAG_02__testmultiplegenomes.RAST.CDS.2254 | -
isoheptadecanoyl UDP glucosyltransferase monoglucosyl | UDPglucose + 12dihdglyc ⇌ UDP + m12dihglyc | cytosol | - | Parageobacillus_toebii_MAG_02__testmultiplegenomes.RAST.CDS.1571 or Parageobacillus_toebii_MAG_02__testmultiplegenomes.RAST.CDS.2254 | -
isoheptadecanoyl UDP glucosyltransferase diglucosyl | UDPglucose + m12dihglyc ⇌ UDP + diglcpgi17 | cytosol | - | Parageobacillus_toebii_MAG_02__testmultiplegenomes.RAST.CDS.2254 or Parageobacillus_toebii_MAG_02__testmultiplegenomes.RAST.CDS.1571 | -
anteisoheptadecanoyl UDP glucosyltransferase monoglucosyl | UDPglucose + 12daihdglyc ⇌ UDP + m12dahglyc | cytosol | - | Parageobacillus_toebii_MAG_02__testmultiplegenomes.RAST.CDS.2254 or Parageobacillus_toebii_MAG_02__testmultiplegenomes.RAST.CDS.1571 | -
anteisoheptadecanoyl UDP glucosyltransferase diglucosyl | UDPglucose + m12dahglyc ⇌ UDP + diglcpgai17 | cytosol | - | Parageobacillus_toebii_MAG_02__testmultiplegenomes.RAST.CDS.1571 or Parageobacillus_toebii_MAG_02__testmultiplegenomes.RAST.CDS.2254 | -
isotetradecanoyl UDP glucosyltransferase monoglucosyl | UDPglucose + 12ditdglyc ⇌ UDP + m12ditglyc | cytosol | - | Parageobacillus_toebii_MAG_02__testmultiplegenomes.RAST.CDS.2254 or Parageobacillus_toebii_MAG_02__testmultiplegenomes.RAST.CDS.1571 | -
isotetradecanoyl UDP glucosyltransferase diglucosyl | UDPglucose + m12ditglyc ⇌ UDP + diglcpgi14 | cytosol | - | Parageobacillus_toebii_MAG_02__testmultiplegenomes.RAST.CDS.1571 or Parageobacillus_toebii_MAG_02__testmultiplegenomes.RAST.CDS.2254 | -
isopentadecanoyl UDP glucosyltransferase monoglucosyl | UDPglucose + 12dipdglyc ⇌ UDP + m12dipglyc | cytosol | - | Parageobacillus_toebii_MAG_02__testmultiplegenomes.RAST.CDS.2254 or Parageobacillus_toebii_MAG_02__testmultiplegenomes.RAST.CDS.1571 | -
isopentadecanoyl UDP glucosyltransferase diglucosyl | UDPglucose + m12dipglyc ⇌ UDP + diglcpgi15 | cytosol | - | Parageobacillus_toebii_MAG_02__testmultiplegenomes.RAST.CDS.1571 or Parageobacillus_toebii_MAG_02__testmultiplegenomes.RAST.CDS.2254 | -
anteisopentadecanoyl UDP glucosyltransferase monoglucosyl | UDPglucose + 12daipdglyc ⇌ UDP + m12dapglyc | cytosol | - | Parageobacillus_toebii_MAG_02__testmultiplegenomes.RAST.CDS.1571 or Parageobacillus_toebii_MAG_02__testmultiplegenomes.RAST.CDS.2254 | -
anteisopentadecanoyl UDP glucosyltransferase diglucosyl | UDPglucose + m12dapglyc ⇌ UDP + diglcpgai15 | cytosol | - | Parageobacillus_toebii_MAG_02__testmultiplegenomes.RAST.CDS.2254 or Parageobacillus_toebii_MAG_02__testmultiplegenomes.RAST.CDS.1571 | -
isohexadecanoyl UDP glucosyltransferase monoglucosyl | UDPglucose + 12dixdglyc ⇌ UDP + m12dixglyc | cytosol | - | Parageobacillus_toebii_MAG_02__testmultiplegenomes.RAST.CDS.1571 or Parageobacillus_toebii_MAG_02__testmultiplegenomes.RAST.CDS.2254 | -
isohexadecanoyl UDP glucosyltransferase diglucosyl | UDPglucose + m12dixglyc ⇌ UDP + diglcpgi16 | cytosol | - | Parageobacillus_toebii_MAG_02__testmultiplegenomes.RAST.CDS.1571 or Parageobacillus_toebii_MAG_02__testmultiplegenomes.RAST.CDS.2254 | -
palmitoyl lipoteichoic acid synthesis n24 linked glucose substituted | 24 UDPglucose + palmtca1 ⇌ 24 UDP + palmtcaglc | cytosol | 2.4.1.52 | Parageobacillus_toebii_MAG_02__testmultiplegenomes.RAST.CDS.2933 | -
myristoyl lipoteichoic acid synthesis n24 linked glucose substituted | 24 UDPglucose + myrstca1 ⇌ 24 UDP + myrstcaglc | cytosol | 2.4.1.52 | Parageobacillus_toebii_MAG_02__testmultiplegenomes.RAST.CDS.2933 | -
stearoyl lipoteichoic acid synthesis n24 linked glucose substituted | 24 UDPglucose + sttca1 ⇌ 24 UDP + sttcaglc | cytosol | 2.4.1.52 | Parageobacillus_toebii_MAG_02__testmultiplegenomes.RAST.CDS.2933 | -
isotetradecanoyl lipoteichoic acid synthesis n24 linked glucose substituted | 24 UDPglucose + i14tca1 ⇌ 24 UDP + i14tcaglc | cytosol | 2.4.1.52 | Parageobacillus_toebii_MAG_02__testmultiplegenomes.RAST.CDS.2933 | -
isohexadecanoyl lipoteichoic acid synthesis n24 linked glucose substituted | 24 UDPglucose + i16tca1 ⇌ 24 UDP + i16tcaglc | cytosol | 2.4.1.52 | Parageobacillus_toebii_MAG_02__testmultiplegenomes.RAST.CDS.2933 | -
palmitoyl lipoteichoic acid synthesis n24 linked N acetylglucosamine substituted | 24 UDP-N-acetyl-D-glucosamine + palmtca1 ⇌ 24 UDP + palmtcaacgam | cytosol | 2.7.8.- | Parageobacillus_toebii_MAG_02__testmultiplegenomes.RAST.CDS.218 | -
myristoyl lipoteichoic acid synthesis n24 linked N acetylglucosamine substituted | 24 UDP-N-acetyl-D-glucosamine + myrstca1 ⇌ 24 UDP + myrstcaacgam | cytosol | 2.7.8.- | Parageobacillus_toebii_MAG_02__testmultiplegenomes.RAST.CDS.218 | -
stearoyl lipoteichoic acid synthesis n24 linked N acetylglucosamine substituted | 24 UDP-N-acetyl-D-glucosamine + sttca1 ⇌ 24 UDP + sttcaacgam | cytosol | 2.7.8.- | Parageobacillus_toebii_MAG_02__testmultiplegenomes.RAST.CDS.218 | -
isotetradecanoyl lipoteichoic acid synthesis n24 linked N acetylglucosamine substituted | 24 UDP-N-acetyl-D-glucosamine + i14tca1 ⇌ 24 UDP + i14tcaacgam | cytosol | 2.7.8.- | Parageobacillus_toebii_MAG_02__testmultiplegenomes.RAST.CDS.218 | -
isopentadecanoyl lipoteichoic acid synthesis n24 linked N acetylglucosamine substituted | 24 UDP-N-acetyl-D-glucosamine + i15tca1 ⇌ 24 UDP + i15tcaacgam | cytosol | 2.7.8.- | Parageobacillus_toebii_MAG_02__testmultiplegenomes.RAST.CDS.218 | -
anteisopentadecanoyl lipoteichoic acid synthesis n24 linked N acetylglucosamine substituted | 24 UDP-N-acetyl-D-glucosamine + ai15tca1 ⇌ 24 UDP + ai15tcaacgam | cytosol | 2.7.8.- | Parageobacillus_toebii_MAG_02__testmultiplegenomes.RAST.CDS.218 | -
isohexadecanoyl lipoteichoic acid synthesis n24 linked N acetylglucosamine substituted | 24 UDP-N-acetyl-D-glucosamine + i16tca1 ⇌ 24 UDP + i16tcaacgam | cytosol | 2.7.8.- | Parageobacillus_toebii_MAG_02__testmultiplegenomes.RAST.CDS.218 | -
Nitrous oxide acceptor oxidoreductase NO forming | 2 Nitric oxide + Hydroquinone ⇌ H2O + qn + Nitrous oxide | cytosol | 1.7.99.7 | Parageobacillus_toebii_MAG_02__testmultiplegenomes.RAST.CDS.2829 or Parageobacillus_toebii_MAG_02__testmultiplegenomes.RAST.CDS.3475 or Parageobacillus_toebii_MAG_02__testmultiplegenomes.RAST.CDS.3474 | -
Methyltransferase | S-Adenosyl-L-methionine + thglu → H+ + S-Adenosyl-L-homocysteine + 5mthglu | cytosol | 2.1.1.- | Parageobacillus_toebii_MAG_02__testmultiplegenomes.RAST.CDS.1616 | -
2 octaprenyl 6 methoxyphenol hydroxylase | O2 + 2-Octaprenyl-6-methoxyphenol → H2O + 2-Octaprenyl-6-methoxy-1,4-benzoquinone | cytosol | - | unknown gene | -
2 octaprenylphenol hydroxylase | O2 + 2 2-Octaprenylphenol → 2 2-Octaprenyl-6-hydroxyphenol | cytosol | - | unknown gene | -
methionyl aminopeptidase | H2O + Glycylproline → Glycine + L-Proline | cytosol | - | (Parageobacillus_toebii_MAG_02__testmultiplegenomes.RAST.CDS.2421 or Parageobacillus_toebii_MAG_02__testmultiplegenomes.RAST.CDS.3377) or Parageobacillus_toebii_MAG_02__testmultiplegenomes.RAST.CDS.2102 or Parageobacillus_toebii_MAG_02__testmultiplegenomes.RAST.CDS.3466 | -
proline oxidase | L-Proline + Ubiquinone-8 → H+ + 1-Pyrroline-5-carboxylate + Ubiquinol-8 | cytosol | 1.5.1.2 | Parageobacillus_toebii_MAG_02__testmultiplegenomes.RAST.CDS.950 | -
RXN0 6979c | H2O + L alaninylleucine → L-Alanine + L-Leucine | cytosol | 3.4.13.18 | (Parageobacillus_toebii_MAG_02__testmultiplegenomes.RAST.CDS.3377 or Parageobacillus_toebii_MAG_02__testmultiplegenomes.RAST.CDS.2421) or Parageobacillus_toebii_MAG_02__testmultiplegenomes.RAST.CDS.2102 or Parageobacillus_toebii_MAG_02__testmultiplegenomes.RAST.CDS.3466 | -
Protein biosynthesis | → proteinsynth | cytosol | - | ((Parageobacillus_toebii_MAG_02__testmultiplegenomes.RAST.CDS.1990 or Parageobacillus_toebii_MAG_02__testmultiplegenomes.RAST.CDS.252) and Parageobacillus_toebii_MAG_02__testmultiplegenomes.RAST.CDS.3381 and Parageobacillus_toebii_MAG_02__testmultiplegenomes.RAST.CDS.3363 and Parageobacillus_toebii_MAG_02__testmultiplegenomes.RAST.CDS.3380 and Parageobacillus_toebii_MAG_02__testmultiplegenomes.RAST.CDS.3366 and Parageobacillus_toebii_MAG_02__testmultiplegenomes.RAST.CDS.2270 and Parageobacillus_toebii_MAG_02__testmultiplegenomes.RAST.CDS.3016 and Parageobacillus_toebii_MAG_02__testmultiplegenomes.RAST.CDS.1389 and (Parageobacillus_toebii_MAG_02__testmultiplegenomes.RAST.CDS.2191 or Parageobacillus_toebii_MAG_02__testmultiplegenomes.RAST.CDS.2456) and Parageobacillus_toebii_MAG_02__testmultiplegenomes.RAST.CDS.3373 and Parageobacillus_toebii_MAG_02__testmultiplegenomes.RAST.CDS.3360 and Parageobacillus_toebii_MAG_02__testmultiplegenomes.RAST.CDS.2882 and Parageobacillus_toebii_MAG_02__testmultiplegenomes.RAST.CDS.2951 and Parageobacillus_toebii_MAG_02__testmultiplegenomes.RAST.CDS.1649 and Parageobacillus_toebii_MAG_02__testmultiplegenomes.RAST.CDS.3288 and Parageobacillus_toebii_MAG_02__testmultiplegenomes.RAST.CDS.3226 and Parageobacillus_toebii_MAG_02__testmultiplegenomes.RAST.CDS.597 and Parageobacillus_toebii_MAG_02__testmultiplegenomes.RAST.CDS.3372 and Parageobacillus_toebii_MAG_02__testmultiplegenomes.RAST.CDS.3442 and Parageobacillus_toebii_MAG_02__testmultiplegenomes.RAST.CDS.3290 and Parageobacillus_toebii_MAG_02__testmultiplegenomes.RAST.CDS.3358 and (Parageobacillus_toebii_MAG_02__testmultiplegenomes.RAST.CDS.142 or Parageobacillus_toebii_MAG_02__testmultiplegenomes.RAST.CDS.2159) and (Parageobacillus_toebii_MAG_02__testmultiplegenomes.RAST.CDS.3266 or Parageobacillus_toebii_MAG_02__testmultiplegenomes.RAST.CDS.2816) and Parageobacillus_toebii_MAG_02__testmultiplegenomes.RAST.CDS.3356 and Parageobacillus_toebii_MAG_02__testmultiplegenomes.RAST.CDS.3371 and Parageobacillus_toebii_MAG_02__testmultiplegenomes.RAST.CDS.3357 and Parageobacillus_toebii_MAG_02__testmultiplegenomes.RAST.CDS.1694 and Parageobacillus_toebii_MAG_02__testmultiplegenomes.RAST.CDS.2710 and (Parageobacillus_toebii_MAG_02__testmultiplegenomes.RAST.CDS.371 or Parageobacillus_toebii_MAG_02__testmultiplegenomes.RAST.CDS.370) and Parageobacillus_toebii_MAG_02__testmultiplegenomes.RAST.CDS.1655 and Parageobacillus_toebii_MAG_02__testmultiplegenomes.RAST.CDS.1656 and Parageobacillus_toebii_MAG_02__testmultiplegenomes.RAST.CDS.3374 and (Parageobacillus_toebii_MAG_02__testmultiplegenomes.RAST.CDS.3257 or Parageobacillus_toebii_MAG_02__testmultiplegenomes.RAST.CDS.3001) and Parageobacillus_toebii_MAG_02__testmultiplegenomes.RAST.CDS.2751 and Parageobacillus_toebii_MAG_02__testmultiplegenomes.RAST.CDS.1665 and Parageobacillus_toebii_MAG_02__testmultiplegenomes.RAST.CDS.3369 and (Parageobacillus_toebii_MAG_02__testmultiplegenomes.RAST.CDS.1995 or Parageobacillus_toebii_MAG_02__testmultiplegenomes.RAST.CDS.244) and Parageobacillus_toebii_MAG_02__testmultiplegenomes.RAST.CDS.3370 and Parageobacillus_toebii_MAG_02__testmultiplegenomes.RAST.CDS.2443 and Parageobacillus_toebii_MAG_02__testmultiplegenomes.RAST.CDS.779 and Parageobacillus_toebii_MAG_02__testmultiplegenomes.RAST.CDS.2514 and Parageobacillus_toebii_MAG_02__testmultiplegenomes.RAST.CDS.3227 and Parageobacillus_toebii_MAG_02__testmultiplegenomes.RAST.CDS.2817 and Parageobacillus_toebii_MAG_02__testmultiplegenomes.RAST.CDS.3364 and Parageobacillus_toebii_MAG_02__testmultiplegenomes.RAST.CDS.3365 and Parageobacillus_toebii_MAG_02__testmultiplegenomes.RAST.CDS.3075 and Parageobacillus_toebii_MAG_02__testmultiplegenomes.RAST.CDS.1230 and Parageobacillus_toebii_MAG_02__testmultiplegenomes.RAST.CDS.1110 and Parageobacillus_toebii_MAG_02__testmultiplegenomes.RAST.CDS.1648 and Parageobacillus_toebii_MAG_02__testmultiplegenomes.RAST.CDS.1384 and Parageobacillus_toebii_MAG_02__testmultiplegenomes.RAST.CDS.3379 and Parageobacillus_toebii_MAG_02__testmultiplegenomes.RAST.CDS.1667 and Parageobacillus_toebii_MAG_02__testmultiplegenomes.RAST.CDS.3017 and Parageobacillus_toebii_MAG_02__testmultiplegenomes.RAST.CDS.2453 and Parageobacillus_toebii_MAG_02__testmultiplegenomes.RAST.CDS.3217 and Parageobacillus_toebii_MAG_02__testmultiplegenomes.RAST.CDS.2454 and (Parageobacillus_toebii_MAG_02__testmultiplegenomes.RAST.CDS.143 or Parageobacillus_toebii_MAG_02__testmultiplegenomes.RAST.CDS.2989) and (Parageobacillus_toebii_MAG_02__testmultiplegenomes.RAST.CDS.1221 or Parageobacillus_toebii_MAG_02__testmultiplegenomes.RAST.CDS.235) and Parageobacillus_toebii_MAG_02__testmultiplegenomes.RAST.CDS.3355 and Parageobacillus_toebii_MAG_02__testmultiplegenomes.RAST.CDS.3383 and Parageobacillus_toebii_MAG_02__testmultiplegenomes.RAST.CDS.2752 and Parageobacillus_toebii_MAG_02__testmultiplegenomes.RAST.CDS.3225 and Parageobacillus_toebii_MAG_02__testmultiplegenomes.RAST.CDS.3073 and Parageobacillus_toebii_MAG_02__testmultiplegenomes.RAST.CDS.3361 and Parageobacillus_toebii_MAG_02__testmultiplegenomes.RAST.CDS.3354 and Parageobacillus_toebii_MAG_02__testmultiplegenomes.RAST.CDS.3359 and Parageobacillus_toebii_MAG_02__testmultiplegenomes.RAST.CDS.3368 and Parageobacillus_toebii_MAG_02__testmultiplegenomes.RAST.CDS.2863 and Parageobacillus_toebii_MAG_02__testmultiplegenomes.RAST.CDS.3367 and Parageobacillus_toebii_MAG_02__testmultiplegenomes.RAST.CDS.662 and Parageobacillus_toebii_MAG_02__testmultiplegenomes.RAST.CDS.3362) or Parageobacillus_toebii_MAG_02__testmultiplegenomes.RAST.CDS.2634 or Parageobacillus_toebii_MAG_02__testmultiplegenomes.RAST.CDS.793 or Parageobacillus_toebii_MAG_02__testmultiplegenomes.RAST.CDS.1657 or Parageobacillus_toebii_MAG_02__testmultiplegenomes.RAST.CDS.1650 or Parageobacillus_toebii_MAG_02__testmultiplegenomes.RAST.CDS.1654 | -
DNA replication | → dnarep | cytosol | - | Parageobacillus_toebii_MAG_02__testmultiplegenomes.RAST.CDS.2873 or (Parageobacillus_toebii_MAG_02__testmultiplegenomes.RAST.CDS.1380 and Parageobacillus_toebii_MAG_02__testmultiplegenomes.RAST.CDS.3215 and (Parageobacillus_toebii_MAG_02__testmultiplegenomes.RAST.CDS.3386 or Parageobacillus_toebii_MAG_02__testmultiplegenomes.RAST.CDS.631 or Parageobacillus_toebii_MAG_02__testmultiplegenomes.RAST.CDS.3445) and Parageobacillus_toebii_MAG_02__testmultiplegenomes.RAST.CDS.2066 and Parageobacillus_toebii_MAG_02__testmultiplegenomes.RAST.CDS.2801 and Parageobacillus_toebii_MAG_02__testmultiplegenomes.RAST.CDS.2800 and Parageobacillus_toebii_MAG_02__testmultiplegenomes.RAST.CDS.1080 and (Parageobacillus_toebii_MAG_02__testmultiplegenomes.RAST.CDS.2375 or Parageobacillus_toebii_MAG_02__testmultiplegenomes.RAST.CDS.1232) and Parageobacillus_toebii_MAG_02__testmultiplegenomes.RAST.CDS.773 and Parageobacillus_toebii_MAG_02__testmultiplegenomes.RAST.CDS.663 and Parageobacillus_toebii_MAG_02__testmultiplegenomes.RAST.CDS.2188 and (Parageobacillus_toebii_MAG_02__testmultiplegenomes.RAST.CDS.3074 or Parageobacillus_toebii_MAG_02__testmultiplegenomes.RAST.CDS.1813) and Parageobacillus_toebii_MAG_02__testmultiplegenomes.RAST.CDS.2438 and Parageobacillus_toebii_MAG_02__testmultiplegenomes.RAST.CDS.3214) or Parageobacillus_toebii_MAG_02__testmultiplegenomes.RAST.CDS.1800 | -
RNA transcription | → rnatrans | cytosol | - | (Parageobacillus_toebii_MAG_02__testmultiplegenomes.RAST.CDS.1652 or Parageobacillus_toebii_MAG_02__testmultiplegenomes.RAST.CDS.1651) and Parageobacillus_toebii_MAG_02__testmultiplegenomes.RAST.CDS.3438 and Parageobacillus_toebii_MAG_02__testmultiplegenomes.RAST.CDS.2871 and Parageobacillus_toebii_MAG_02__testmultiplegenomes.RAST.CDS.3218 and Parageobacillus_toebii_MAG_02__testmultiplegenomes.RAST.CDS.3437 and Parageobacillus_toebii_MAG_02__testmultiplegenomes.RAST.CDS.1801 and Parageobacillus_toebii_MAG_02__testmultiplegenomes.RAST.CDS.3293 and Parageobacillus_toebii_MAG_02__testmultiplegenomes.RAST.CDS.3382 and (Parageobacillus_toebii_MAG_02__testmultiplegenomes.RAST.CDS.1652 or Parageobacillus_toebii_MAG_02__testmultiplegenomes.RAST.CDS.1651) | -
N N dimethyl 1 4 phenylenediamine aniline NADP plus oxidoreductase | 2 NADP+ + M01341 + p-Amino-N,N-dimethylaniline ⇌ 2 H+ + 2 NADPH + Methyl yellow | cytosol | 1.7.1.6 | Parageobacillus_toebii_MAG_02__testmultiplegenomes.RAST.CDS.209 | -
R_rxn42230 | 2 ATP + Reduced-Flavoproteins + 2 Cbi(II) ⇌ 3 H+ + 2 Inorganic triphosphate + 2 Adenosyl cobinamide + Oxidized-Flavoproteins | cytosol | 2.5.1.17 | Parageobacillus_toebii_MAG_02__testmultiplegenomes.RAST.CDS.3459 or Parageobacillus_toebii_MAG_02__testmultiplegenomes.RAST.CDS.548 | -
adenylate kinase Inorganic triphosphate | AMP + Inorganic triphosphate ⇌ ADP + Diphosphate | cytosol | - | Parageobacillus_toebii_MAG_02__testmultiplegenomes.RAST.CDS.3376 | -
biotin carboxyl carrier protein carbon dioxide ligase ADP forming | ATP + Bicarbonate + Holocarboxylase (biotin covalent bound to Lys residue of apoC) → H+ + ADP + Phosphate + Apocarboxylase (Lys residue) | cytosol | 6.3.4.14 | Parageobacillus_toebii_MAG_02__testmultiplegenomes.RAST.CDS.2114 and Parageobacillus_toebii_MAG_02__testmultiplegenomes.RAST.CDS.2402 and Parageobacillus_toebii_MAG_02__testmultiplegenomes.RAST.CDS.2113 | -
Acetyl CoA carbon dioxide ligase ADP forming | Acetyl-CoA + Apocarboxylase (Lys residue) → Malonyl CoA + Holocarboxylase (biotin covalent bound to Lys residue of apoC) | cytosol | 6.4.1.2 | (Parageobacillus_toebii_MAG_02__testmultiplegenomes.RAST.CDS.2458 or Parageobacillus_toebii_MAG_02__testmultiplegenomes.RAST.CDS.3447) and (Parageobacillus_toebii_MAG_02__testmultiplegenomes.RAST.CDS.3448 or Parageobacillus_toebii_MAG_02__testmultiplegenomes.RAST.CDS.2458) | -